Helicobacter pylori 26695 (SystemsBioinformatics/cbmpy): IMP Synthesis
Organism: Helicobacter pylori 26695
13 reactions and 3 genes.

- 5-amino-1-(5-phospho-D-ribosyl)imidazole-4-carboxylate <=> 5-phosphoribosyl-5-carboxyaminoimidazole in the cytosol. Phosphoribosylaminoimidazole carboxylase (mutase rxn) (EC 5.4.99.18), no gene assigned.
- 5-amino-1-(5-phospho-D-ribosyl)imidazole + ATP + Bicarbonate <=> 5-phosphoribosyl-5-carboxyaminoimidazole + ADP + H+ + Phosphate in the cytosol. Phosphoribosylaminoimidazole carboxylase (EC 6.3.4.18), no gene assigned.
- H2O + IMP <=> 5-Formamido-1-(5-phospho-D-ribosyl)imidazole-4-carboxamide in the cytosol. IMP cyclohydrolase (EC 2.1.2.3, 3.5.4.10), no gene assigned.
- 10-Formyltetrahydrofolate + 5-Amino-1-(5-Phospho-D-ribosyl)imidazole-4-carboxamide <=> 5-Formamido-1-(5-phospho-D-ribosyl)imidazole-4-carboxamide + 5,6,7,8-Tetrahydrofolate in the cytosol. Phosphoribosylaminoimidazolecarboxamide formyltransferase (EC 2.1.2.3), no gene assigned.
- 5-amino-1-(5-phospho-D-ribosyl)imidazole-4-carboxylate + L-Aspartate + ATP <=> (S)-2-[5-Amino-1-(5-phospho-D-ribosyl)imidazole-4-carboxamido]succinate + ADP + H+ + Phosphate in the cytosol. Phosphoribosylaminoimidazolesuccinocarboxamide synthase (EC 6.3.2.6), no gene assigned.
- (S)-2-[5-Amino-1-(5-phospho-D-ribosyl)imidazole-4-carboxamido]succinate <=> 5-Amino-1-(5-Phospho-D-ribosyl)imidazole-4-carboxamide + Fumarate in the cytosol. Adenylosuccinate lyase (EC 4.3.2.2), encoded by HP1112.
- ATP + Alpha-D-Ribose 5-phosphate <=> AMP + H+ + 5-Phospho-alpha-D-ribose 1-diphosphate in the cytosol. Phosphoribosylpyrophosphate synthetase (EC 2.7.6.1), encoded by HP0742.
- L-Glutamine + H2O + 5-Phospho-alpha-D-ribose 1-diphosphate => L-Glutamate + Diphosphate + 5-Phospho-beta-D-ribosylamine in the cytosol. Glutamine phosphoribosyldiphosphate amidotransferase (EC 2.4.2.14), no gene assigned.
- ATP + Glycine + 5-Phospho-beta-D-ribosylamine <=> ADP + N1-(5-Phospho-D-ribosyl)glycinamide + H+ + Phosphate in the cytosol. Phosphoribosylglycinamide synthase (EC 6.3.4.13), encoded by HP1218.
- 10-Formyltetrahydrofolate + N1-(5-Phospho-D-ribosyl)glycinamide => N2-Formyl-N1-(5-phospho-D-ribosyl)glycinamide + H+ + 5,6,7,8-Tetrahydrofolate in the cytosol. Phosphoribosylglycinamide formyltransferase (EC 2.1.2.2), no gene assigned.
- ATP + N2-Formyl-N1-(5-phospho-D-ribosyl)glycinamide + L-Glutamine + H2O => ADP + 2-(Formamido)-N1-(5-phospho-D-ribosyl)acetamidine + L-Glutamate + H+ + Phosphate in the cytosol. Phosphoribosylformylglycinamidine synthase (EC 6.3.5.3), no gene assigned.
- ATP + 2-(Formamido)-N1-(5-phospho-D-ribosyl)acetamidine => ADP + 5-amino-1-(5-phospho-D-ribosyl)imidazole + 2 H+ + Phosphate in the cytosol. Phosphoribosylaminoimidazole synthase (EC 6.3.3.1), no gene assigned.
- ATP + Formate + N1-(5-Phospho-D-ribosyl)glycinamide => ADP + N2-Formyl-N1-(5-phospho-D-ribosyl)glycinamide + H+ + Phosphate in the cytosol. GAR transformylase-T (EC 2.1.2, 2.1.2.-), no gene assigned.

Genes: HP1112, HP1218, HP0742